NAD de novo biosynthesis IV (anaerobic) in an organism or community that the file does not name
Subsystem of E_rectale_ATCC33656 (cumbof/muODE), a genome-scale metabolic model of an organism or community that the file does not name. It holds 6 reactions and 4 genes.

1. ATP:nicotinamide-nucleotide adenylyltransferase (rxn00105_c0), EC 2.7.7.18
   ATP + Nicotinamide ribonucleotide ⇌ PPi + NAD  (cytosol)

2. glycerone phosphate:iminosuccinate alkyltransferase (cyclizing) (rxn02988_c0), EC 2.5.1.72
   Iminoaspartate + Glycerone-phosphate → 2 H2O + Phosphate + Quinolinate  (cytosol)
   Genes: NC_012781_1_890

3. Nicotinate-nucleotide:pyrophosphate phosphoribosyltransferase (carboxylating) (rxn02402_c0), EC 2.4.2.19
   H+ + PRPP + Quinolinate → PPi + CO2 + Nicotinate ribonucleotide  (cytosol)
   Genes: NC_012781_1_892

4. ATP:nicotinamide-nucleotide adenylyltransferase (rxn02155_c0), EC 2.7.7.18
   ATP + Nicotinate ribonucleotide ⇌ PPi + Deamido-NAD  (cytosol)

5. deamido-NAD+:ammonia ligase (AMP-forming) (rxn00138_c0), EC 6.3.5.1
   NH3 + ATP + Deamido-NAD → PPi + 2 H+ + NAD + AMP  (cytosol)
   Genes: NC_012781_1_1176 or NC_012781_1_2126

6. Deamido-NAD+:L-glutamine amido-ligase (AMP-forming) (rxn00190_c0), EC 6.3.5.1
   H2O + ATP + L-Glutamine + Deamido-NAD → PPi + 2 H+ + NAD + AMP + L-Glutamate  (cytosol)
   Genes: NC_012781_1_1176 or NC_012781_1_2126

Genes: NC_012781_1_1176, NC_012781_1_2126, NC_012781_1_892, NC_012781_1_890